Transport, Inner Membrane in an organism or community that the file does not name
Subsystem of lane122s000530_shovill (franciscozorrilla/soil_auxo), a genome-scale metabolic model of an organism or community that the file does not name. It holds 125 reactions and 56 genes.
The model file names no subsystems; reactions are grouped by the subsystem or pathway that their identifiers have in BiGG, VMH, KEGG or MetaCyc, so a group may be only a fragment of its pathway.

1. 1,2 diacylglycerol transport via flipping (periplasm to cytoplasm, n-C14:0)
   1,2-Diacyl-sn-glycerol (ditetradecanoyl, n-C14:0) [periplasm] => 1,2-Diacyl-sn-glycerol (ditetradecanoyl, n-C14:0) [cytosol]

2. 1,2 diacylglycerol transport via flipping (periplasm to cytoplasm, n-C14:1)
   1,2-Diacyl-sn-glycerol (ditetradec-7-enoyl, n-C14:1) [periplasm] => 1,2-Diacyl-sn-glycerol (ditetradec-7-enoyl, n-C14:1) [cytosol]

3. 1,2 diacylglycerol transport via flipping (periplasm to cytoplasm, n-C16:1)
   1,2-Diacyl-sn-glycerol (dihexadec-9-enoyl, n-C16:1) [periplasm] => 1,2-Diacyl-sn-glycerol (dihexadec-9-enoyl, n-C16:1) [cytosol]

4. 1,2 diacylglycerol transport via flipping (periplasm to cytoplasm, n-C18:0)
   1,2-Diacyl-sn-glycerol (dioctadecanoyl, n-C18:0) [periplasm] => 1,2-Diacyl-sn-glycerol (dioctadecanoyl, n-C18:0) [cytosol]

5. 1,2 diacylglycerol transport via flipping (periplasm to cytoplasm, n-C18:1)
   1,2-Diacyl-sn-glycerol (dioctadec-11-enoyl, n-C18:1) [periplasm] => 1,2-Diacyl-sn-glycerol (dioctadec-11-enoyl, n-C18:1) [cytosol]

6. 2-Acyl-sn-glycero-3-phosphoethanolamine (n-C12:0) transporter via facilitated diffusion (periplasm)
   2-Acyl-sn-glycero-3-phosphoethanolamine (n-C12:0) [periplasm] => 2-Acyl-sn-glycero-3-phosphoethanolamine (n-C12:0) [cytosol]

7. 2-Acyl-sn-glycero-3-phosphoethanolamine (n-C14:1) transporter via facilitated diffusion (periplasm)
   2-Acyl-sn-glycero-3-phosphoethanolamine (n-C14:1) [periplasm] => 2-Acyl-sn-glycero-3-phosphoethanolamine (n-C14:1) [cytosol]

8. 2-Acyl-sn-glycero-3-phosphoethanolamine (n-C16:1) transporter via facilitated diffusion (periplasm)
   2-Acyl-sn-glycero-3-phosphoethanolamine (n-C16:1) [periplasm] => 2-Acyl-sn-glycero-3-phosphoethanolamine (n-C16:1) [cytosol]

9. 2-Acyl-sn-glycero-3-phosphoglycerol (n-C12:0) transporter via facilitated diffusion (periplasm)
   2-Acyl-sn-glycero-3-phosphoglycerol (n-C12:0) [periplasm] => 2-Acyl-sn-glycero-3-phosphoglycerol (n-C12:0) [cytosol]

10. 2-Acyl-sn-glycero-3-phosphoglycerol (n-C14:0) transporter via facilitated diffusion (periplasm)
   2-Acyl-sn-glycero-3-phosphoglycerol (n-C14:0) [periplasm] => 2-Acyl-sn-glycero-3-phosphoglycerol (n-C14:0) [cytosol]

11. 2-Acyl-sn-glycero-3-phosphoglycerol (n-C14:1) transporter via facilitated diffusion (periplasm)
   2-Acyl-sn-glycero-3-phosphoglycerol (n-C14:1) [periplasm] => 2-Acyl-sn-glycero-3-phosphoglycerol (n-C14:1) [cytosol]

12. 2-Acyl-sn-glycero-3-phosphoglycerol (n-C16:0) transporter via facilitated diffusion (periplasm)
   2-Acyl-sn-glycero-3-phosphoglycerol (n-C16:0) [periplasm] => 2-Acyl-sn-glycero-3-phosphoglycerol (n-C16:0) [cytosol]

13. 2-Acyl-sn-glycero-3-phosphoglycerol (n-C18:0) transporter via facilitated diffusion (periplasm)
   2-Acyl-sn-glycero-3-phosphoglycerol (n-C18:0) [periplasm] => 2-Acyl-sn-glycero-3-phosphoglycerol (n-C18:0) [cytosol]

14. 2-Acyl-sn-glycero-3-phosphoglycerol (n-C18:1) transporter via facilitated diffusion (periplasm)
   2-Acyl-sn-glycero-3-phosphoglycerol (n-C18:1) [periplasm] => 2-Acyl-sn-glycero-3-phosphoglycerol (n-C18:1) [cytosol]

15. 2-oxobutanoate transport out via proton symport (periplasm)
   2-Oxobutanoate [periplasm] + H+ [periplasm] => 2-Oxobutanoate [cytosol] + H+ [cytosol]

16. N-acetylmuramate transport via PEP:Pyr PTS (periplasm)
   N-Acetylmuramate [periplasm] + Phosphoenolpyruvate [cytosol] => N-acetylmuramate 6-phosphate [cytosol] + Pyruvate [cytosol]

17. Acetate transport out via proton symport (periplasm)
   Acetate [periplasm] + H+ [periplasm] => Acetate [cytosol] + H+ [cytosol]

18. D-alanyl-D-alanine (DalaDala) transport via ABC system (periplasm)
   D-Alanyl-D-alanine [periplasm] + ATP [cytosol] + H2O [cytosol] => ADP [cytosol] + D-Alanyl-D-alanine [cytosol] + H+ [cytosol] + Phosphate [cytosol]
   Genes: contig00002_24

19. L-alanine transport in via proton symport (periplasm)
   L-Alanine [periplasm] + H+ [periplasm] => L-Alanine [cytosol] + H+ [cytosol]
   Genes: contig00008_105

20. L-arginine transport via ABC system (periplasm), EC 3.6.3.21
   L-Arginine [periplasm] + ATP [cytosol] + H2O [cytosol] => ADP [cytosol] + L-Arginine [cytosol] + H+ [cytosol] + Phosphate [cytosol]
   Genes: contig00001_170 or contig00006_120 or contig00010_75

21. L-aspartate transport via ABC system (periplasm), EC 3.6.3.21
   L-Aspartate [periplasm] + ATP [cytosol] + H2O [cytosol] => ADP [cytosol] + L-Aspartate [cytosol] + H+ [cytosol] + Phosphate [cytosol]
   Genes: contig00024_4

22. L-aspartate transport in via proton symport (periplasm)
   L-Aspartate [periplasm] + H+ [periplasm] => L-Aspartate [cytosol] + H+ [cytosol]
   Genes: contig00003_152

23. Beta-alanine transport in via proton symport (periplasm)
   Beta-Alanine [periplasm] + H+ [periplasm] => Beta-Alanine [cytosol] + H+ [cytosol]
   Genes: contig00008_105

24. Butanesulfonate transport via ABC system (periplasm)
   ATP [cytosol] + Butanesulfonate [periplasm] + H2O [cytosol] => ADP [cytosol] + Butanesulfonate [cytosol] + H+ [cytosol] + Phosphate [cytosol]
   Genes: contig00008_95 or contig00010_75

25. Butyrate transport via sodium symport (periplasm)
   Butyrate (n-C4:0) [periplasm] + Sodium [periplasm] => Butyrate (n-C4:0) [cytosol] + Sodium [cytosol]

26. Benzoate transport in via proton symport (periplasm)
   Benzoate [periplasm] + H+ [periplasm] => Benzoate [cytosol] + H+ [cytosol]

27. Cadmium (Cd+2) transport out via proton antiport (periplasm)
   Cadmium [cytosol] + H+ [periplasm] + Potassium [periplasm] => Cadmium [periplasm] + H+ [cytosol] + Potassium [cytosol]
   Genes: contig00006_29 or contig00007_54 or (contig00006_29 and contig00009_22) or (contig00007_54 and contig00009_22)

28. Cellobiose transport via PEPPyr PTS
   Cellobiose [extracellular space] + Phosphoenolpyruvate [cytosol] => 6-Phospho-beta-D-glucosyl-(1,4)-D-glucose [cytosol] + Pyruvate [cytosol]
   Genes: (contig00001_276 and contig00001_422 and contig00002_85) or (contig00001_276 and contig00001_422 and contig00002_85 and contig00002_86 and contig00002_87) or (contig00001_276 and contig00001_422 and contig00020_5 and contig00020_6 and contig00020_7)

29. L-Cysteinylglycine (Cys-Gly) transport via ABC system (periplasm)
   ATP [cytosol] + Cys Gly [periplasm] + H2O [cytosol] => ADP [cytosol] + Cys Gly [cytosol] + H+ [cytosol] + Phosphate [cytosol]
   Genes: contig00002_24

30. CO2 transporter via diffusion (periplasm)
   CO2 [periplasm] <=> CO2 [cytosol]
   Genes: none (spontaneous)

31. Cobalt transport out via proton antiporter (periplasm)
   Co2+ [cytosol] + H+ [periplasm] + Potassium [periplasm] => Co2+ [periplasm] + H+ [cytosol] + Potassium [cytosol]
   Genes: contig00006_29 or contig00007_54 or (contig00006_29 and contig00009_22) or (contig00007_54 and contig00009_22)

32. Copper transport via ABC system (periplasm), EC 3.6.3.4
   ATP [cytosol] + Copper [periplasm] + H2O [cytosol] => ADP [cytosol] + Copper [cytosol] + H+ [cytosol] + Phosphate [cytosol]
   Genes: contig00003_184

33. L-cysteine export via ABC system (cytoplasm to periplasm), EC 3.6.3.21
   ATP [cytosol] + L-Cysteine [cytosol] + H2O [cytosol] => ADP [cytosol] + L-Cysteine [periplasm] + H+ [cytosol] + Phosphate [cytosol]
   Genes: contig00007_35 and contig00007_36

34. L-cysteine export via facilitated transport
   L-Cysteine [cytosol] => L-Cysteine [periplasm]
   Genes: contig00006_141

35. Co transport via diffusion (periplasm to cytosol)
   Carbon monoxide [periplasm] <=> Carbon monoxide [cytosol]
   Genes: none (spontaneous)

36. D-alanine transport in via proton symport (periplasm)
   D-Alanine [periplasm] + H+ [periplasm] => D-Alanine [cytosol] + H+ [cytosol]
   Genes: contig00008_105

37. D-serine transport in via proton symport (periplasm)
   H+ [periplasm] + D-Serine [periplasm] => H+ [cytosol] + D-Serine [cytosol]
   Genes: contig00008_105

38. Ethanesulfonate transport via ABC system (periplasm)
   ATP [cytosol] + Ethanesulfonate [periplasm] + H2O [cytosol] => ADP [cytosol] + Ethanesulfonate [cytosol] + H+ [cytosol] + Phosphate [cytosol]
   Genes: contig00010_75

39. Ethanol reversible transport via diffusion (periplasm)
   Ethanol [periplasm] <=> Ethanol [cytosol]
   Genes: none (spontaneous)

40. Fatty-acid--CoA ligase (isovalerate transport via vectoral Co-A coupling)
   3-Methylbutanoic acid [periplasm] + ATP [cytosol] + CoA [cytosol] + H+ [periplasm] => AMP [cytosol] + H+ [cytosol] + Isovaleryl-CoA [cytosol] + Diphosphate [cytosol]

41. Iron (III) transport via ABC system (GTP) (periplasm)
   Iron (Fe3+) [periplasm] + GTP [cytosol] + H2O [cytosol] => Iron (Fe3+) [cytosol] + GDP [cytosol] + H+ [cytosol] + Phosphate [cytosol]
   Genes: contig00005_48

42. D-galactose transport via ABC system (periplasm), EC 3.6.3.17
   ATP [cytosol] + D-Galactose [periplasm] + H2O [cytosol] => ADP [cytosol] + D-Galactose [cytosol] + H+ [cytosol] + Phosphate [cytosol]
   Genes: contig00001_754 or contig00009_122 or (contig00001_754 and contig00003_176)

43. D-galactose transport in via proton symport (periplasm)
   D-Galactose [periplasm] + H+ [periplasm] => D-Galactose [cytosol] + H+ [cytosol]
   Genes: contig00007_53

44. D-glucose transport via ABC system (periplasm), EC 3.6.3.17
   ATP [cytosol] + D-Glucose [periplasm] + H2O [cytosol] => ADP [cytosol] + D-Glucose [cytosol] + H+ [cytosol] + Phosphate [cytosol]
   Genes: contig00009_122

45. D-glucose transport in via proton symport (periplasm)
   D-Glucose [periplasm] + H+ [periplasm] => D-Glucose [cytosol] + H+ [cytosol]
   Genes: contig00007_53

46. L-glutamate transport via ABC system (periplasm), EC 3.6.3.21
   ATP [cytosol] + L-Glutamate [periplasm] + H2O [cytosol] => ADP [cytosol] + L-Glutamate [cytosol] + H+ [cytosol] + Phosphate [cytosol]
   Genes: contig00024_4

47. L-glutamate transport via proton symport, reversible (periplasm)
   L-Glutamate [periplasm] + H+ [periplasm] => L-Glutamate [cytosol] + H+ [cytosol]
   Genes: contig00003_152

48. Glycerol transport via channel (periplasm)
   Glycerol [cytosol] <=> Glycerol [periplasm]
   Genes: none (spontaneous)

49. H2O transport via diffusion (periplasm)
   H2O [periplasm] <=> H2O [cytosol]
   Genes: none (spontaneous)

50. L-histidine transport via ABC system (periplasm), EC 3.6.3.21
   ATP [cytosol] + H2O [cytosol] + L-Histidine [periplasm] => ADP [cytosol] + H+ [cytosol] + L-Histidine [cytosol] + Phosphate [cytosol]
   Genes: contig00001_170 or contig00006_120

51. L-histidine reversible transport via proton symport (periplasm)
   H+ [periplasm] + L-Histidine [periplasm] => H+ [cytosol] + L-Histidine [cytosol]
   Genes: contig00007_40

52. H+/K+ gastric/non-gastric P-ATPase and ABC ATPase (periplasm), EC 3.6.3.10, 3.6.3.12
   ATP [cytosol] + H2O [cytosol] + Potassium [periplasm] => ADP [cytosol] + H+ [periplasm] + Potassium [cytosol] + Phosphate [cytosol]
   Genes: contig00001_36

53. L-isoleucine reversible transport via proton symport (periplasm)
   H+ [periplasm] + L-Isoleucine [periplasm] => H+ [cytosol] + L-Isoleucine [cytosol]
   Genes: contig00001_543

54. Isethionate transport via ABC system (periplasm)
   ATP [cytosol] + H2O [cytosol] + Isethionic acid [periplasm] => ADP [cytosol] + H+ [cytosol] + Isethionic acid [cytosol] + Phosphate [cytosol]
   Genes: contig00008_95 or contig00010_75

55. L-alanyl-L-glutamate transport in via proton symport (periplasm)
   L-alanine-L-glutamate [periplasm] + H+ [periplasm] => L-alanine-L-glutamate [cytosol] + H+ [cytosol]
   Genes: contig00004_102

56. Lactose transport via proton aniport (periplasm)
   H+ [periplasm] + Lactose [cytosol] => H+ [cytosol] + Lactose [periplasm]
   Genes: contig00002_4

57. L-leucine reversible transport via proton symport (periplasm)
   H+ [periplasm] + L-Leucine [periplasm] => H+ [cytosol] + L-Leucine [cytosol]
   Genes: contig00001_543

58. L-lysine transport via ABC system (periplasm), EC 3.6.3.21
   ATP [cytosol] + H2O [cytosol] + L-Lysine [periplasm] => ADP [cytosol] + H+ [cytosol] + L-Lysine [cytosol] + Phosphate [cytosol]
   Genes: contig00001_170 or contig00006_120

59. L-lysine transport in via proton symport (periplasm)
   H+ [periplasm] + L-Lysine [periplasm] => H+ [cytosol] + L-Lysine [cytosol]
   Genes: contig00007_58

60. Methanol reversible transport via diffusion (periplasm)
   Methanol [periplasm] <=> Methanol [cytosol]
   Genes: none (spontaneous)

61. D-methionine transport via ABC system (periplasm)
   ATP [cytosol] + H2O [cytosol] + D-Methionine [periplasm] => ADP [cytosol] + H+ [cytosol] + D-Methionine [cytosol] + Phosphate [cytosol]
   Genes: (contig00010_45 and contig00010_46) or (contig00010_45 and contig00010_47) or (contig00010_45 and contig00010_46 and contig00010_47)

62. L-methionine transport via ABC system (periplasm)
   ATP [cytosol] + H2O [cytosol] + L-Methionine [periplasm] => ADP [cytosol] + H+ [cytosol] + L-Methionine [cytosol] + Phosphate [cytosol]
   Genes: (contig00010_45 and contig00010_46) or (contig00010_45 and contig00010_47) or (contig00010_45 and contig00010_46 and contig00010_47)

63. S-methylmethionine permease (periplasm)
   H+ [periplasm] + S-Methyl-L-methionine [periplasm] => H+ [cytosol] + S-Methyl-L-methionine [cytosol]
   Genes: contig00004_28

64. Mannitol transport via PEP:Pyr PTS (periplasm)
   D-Mannitol [periplasm] + Phosphoenolpyruvate [cytosol] => D-Mannitol 1-phosphate [cytosol] + Pyruvate [cytosol]
   Genes: contig00013_36

65. Methanesulfonate transport via ABC system (periplasm)
   ATP [cytosol] + H2O [cytosol] + Methanesulfonate [periplasm] => ADP [cytosol] + H+ [cytosol] + Methanesulfonate [cytosol] + Phosphate [cytosol]
   Genes: contig00010_75

66. Nickel transport out via antiport (periplasm)
   H+ [periplasm] + Potassium [periplasm] + Nickel [cytosol] => H+ [cytosol] + Potassium [cytosol] + Nickel [periplasm]
   Genes: contig00006_29 or contig00007_54 or (contig00006_29 and contig00009_22) or (contig00007_54 and contig00009_22)

67. Ornithine transport via ABC system (periplasm), EC 3.6.3.21
   ATP [cytosol] + H2O [cytosol] + Ornithine [periplasm] => ADP [cytosol] + H+ [cytosol] + Ornithine [cytosol] + Phosphate [cytosol]
   Genes: contig00001_170 or contig00006_120

68. Oxalate:Formate antiporter (periplasm)
   Formate [cytosol] + Oxalate [periplasm] <=> Formate [periplasm] + Oxalate [cytosol]

69. Phosphatidate transport via ABC system (n-C14:0, periplasm)
   ATP [cytosol] + H2O [cytosol] + 1,2-ditetradecanoyl-sn-glycerol 3-phosphate [cytosol] => ADP [cytosol] + H+ [cytosol] + 1,2-ditetradecanoyl-sn-glycerol 3-phosphate [periplasm] + Phosphate [cytosol]
   Genes: contig00005_60 or contig00006_164

70. Phosphatidate transport via ABC system (n-C14:1, periplasm)
   ATP [cytosol] + H2O [cytosol] + 1,2-ditetradec-7-enoyl-sn-glycerol 3-phosphate [cytosol] => ADP [cytosol] + H+ [cytosol] + 1,2-ditetradec-7-enoyl-sn-glycerol 3-phosphate [periplasm] + Phosphate [cytosol]
   Genes: contig00005_60 or contig00006_164

71. Phosphatidate transport via ABC system (n-C16:1, periplasm)
   ATP [cytosol] + H2O [cytosol] + 1,2-dihexadec-9-enoyl-sn-glycerol 3-phosphate [cytosol] => ADP [cytosol] + H+ [cytosol] + 1,2-dihexadec-9-enoyl-sn-glycerol 3-phosphate [periplasm] + Phosphate [cytosol]
   Genes: contig00005_60 or contig00006_164

72. Phosphatidate transport via ABC system (n-C18:0, periplasm)
   ATP [cytosol] + H2O [cytosol] + 1,2-dioctadecanoyl-sn-glycerol 3-phosphate [cytosol] => ADP [cytosol] + H+ [cytosol] + 1,2-dioctadecanoyl-sn-glycerol 3-phosphate [periplasm] + Phosphate [cytosol]
   Genes: contig00005_60 or contig00006_164

73. Phosphatidate transport via ABC system (n-C18:1, periplasm)
   ATP [cytosol] + H2O [cytosol] + 1,2-dioctadec-11-enoyl-sn-glycerol 3-phosphate [cytosol] => ADP [cytosol] + H+ [cytosol] + 1,2-dioctadec-11-enoyl-sn-glycerol 3-phosphate [periplasm] + Phosphate [cytosol]
   Genes: contig00005_60 or contig00006_164

74. Phosphatidylethanolamine transport via ABC system (n-C12:0, periplasm)
   ATP [cytosol] + H2O [cytosol] + Phosphatidylethanolamine (didodecanoyl, n-C12:0) [cytosol] => ADP [cytosol] + H+ [cytosol] + Phosphatidylethanolamine (didodecanoyl, n-C12:0) [periplasm] + Phosphate [cytosol]
   Genes: contig00005_60 or contig00006_164

75. Phosphatidylethanolamine transport via ABC system (n-C14:1, periplasm)
   ATP [cytosol] + H2O [cytosol] + Phosphatidylethanolamine (ditetradec-7-enoyl, n-C14:1) [cytosol] => ADP [cytosol] + H+ [cytosol] + Phosphatidylethanolamine (ditetradec-7-enoyl, n-C14:1) [periplasm] + Phosphate [cytosol]
   Genes: contig00005_60 or contig00006_164

76. Phosphatidylethanolamine transport via ABC system (n-C16:1, periplasm)
   ATP [cytosol] + H2O [cytosol] + Phosphatidylethanolamine (dihexadec-9enoyl, n-C16:1) [cytosol] => ADP [cytosol] + H+ [cytosol] + Phosphatidylethanolamine (dihexadec-9enoyl, n-C16:1) [periplasm] + Phosphate [cytosol]
   Genes: contig00005_60 or contig00006_164

77. Phosphatidylglycerol transport via ABC system (n-C14:0, periplasm)
   ATP [cytosol] + H2O [cytosol] + Phosphatidylglycerol (ditetradecanoyl, n-C14:0) [cytosol] => ADP [cytosol] + H+ [cytosol] + Phosphatidylglycerol (ditetradecanoyl, n-C14:0) [periplasm] + Phosphate [cytosol]
   Genes: contig00005_60 or contig00006_164

78. Phosphatidylglycerol transport via ABC system (n-C14:1, periplasm)
   ATP [cytosol] + H2O [cytosol] + Phosphatidylglycerol (ditetradec-7-enoyl, n-C14:1) [cytosol] => ADP [cytosol] + H+ [cytosol] + Phosphatidylglycerol (ditetradec-7-enoyl, n-C14:1) [periplasm] + Phosphate [cytosol]
   Genes: contig00005_60 or contig00006_164

79. Phosphatidylglycerol transport via ABC system (n-C16:0, periplasm)
   ATP [cytosol] + H2O [cytosol] + Phosphatidylglycerol (dihexadecanoyl, n-C16:0) [cytosol] => ADP [cytosol] + H+ [cytosol] + Phosphatidylglycerol (dihexadecanoyl, n-C16:0) [periplasm] + Phosphate [cytosol]
   Genes: contig00005_60 or contig00006_164

80. Phosphatidylglycerol transport via ABC system (n-C18:0, periplasm)
   ATP [cytosol] + H2O [cytosol] + Phosphatidylglycerol (dioctadecanoyl, n-C18:0) [cytosol] => ADP [cytosol] + H+ [cytosol] + Phosphatidylglycerol (dioctadecanoyl, n-C18:0) [periplasm] + Phosphate [cytosol]
   Genes: contig00005_60 or contig00006_164

81. Phosphatidylglycerol transport via ABC system (n-C18:1, periplasm)
   ATP [cytosol] + H2O [cytosol] + Phosphatidylglycerol (dioctadec-11-enoyl, n-C18:1) [cytosol] => ADP [cytosol] + H+ [cytosol] + Phosphatidylglycerol (dioctadec-11-enoyl, n-C18:1) [periplasm] + Phosphate [cytosol]
   Genes: contig00005_60 or contig00006_164

82. Phosphatidylglycerophosphate transport via ABC system (n-C12:0, periplasm)
   ATP [cytosol] + H2O [cytosol] + Phosphatidylglycerophosphate (didodecanoyl, n-C12:0) [cytosol] => ADP [cytosol] + H+ [cytosol] + Phosphatidylglycerophosphate (didodecanoyl, n-C12:0) [periplasm] + Phosphate [cytosol]
   Genes: contig00005_60 or contig00006_164

83. L-phenylalanine reversible transport via proton symport (periplasm)
   H+ [periplasm] + L-Phenylalanine [periplasm] => H+ [cytosol] + L-Phenylalanine [cytosol]
   Genes: contig00007_40

84. Na+/Propionate symporter (periplasm)
   Sodium [periplasm] + Propionate (n-C3:0) [periplasm] => Sodium [cytosol] + Propionate (n-C3:0) [cytosol]
   Genes: contig00001_74

85. L-Prolinylglycine (Pro-Gly) transport via ABC system (periplasm)
   ATP [cytosol] + H2O [cytosol] + L-Prolinylglycine [periplasm] => ADP [cytosol] + H+ [cytosol] + Phosphate [cytosol] + L-Prolinylglycine [cytosol]
   Genes: contig00002_24

86. L-proline transport via ABC system (periplasm)
   ATP [cytosol] + H2O [cytosol] + L-Proline [periplasm] => ADP [cytosol] + H+ [cytosol] + Phosphate [cytosol] + L-Proline [cytosol]
   Genes: contig00002_177

87. Na+/Proline-L symporter (periplasm)
   Sodium [periplasm] + L-Proline [periplasm] => Sodium [cytosol] + L-Proline [cytosol]
   Genes: contig00001_74

88. Putrescine transport via ABC system (periplasm), EC 3.6.3.31
   ATP [cytosol] + H2O [cytosol] + Putrescine [periplasm] => ADP [cytosol] + H+ [cytosol] + Phosphate [cytosol] + Putrescine [cytosol]
   Genes: contig00009_8 or contig00024_4

89. Pyruvate transport via sodium symport
   Sodium [periplasm] + Pyruvate [periplasm] => Sodium [cytosol] + Pyruvate [cytosol]

90. D-ribose transport via ABC system (periplasm), EC 3.6.3.17
   ATP [cytosol] + H2O [cytosol] + D-Ribose [periplasm] => ADP [cytosol] + H+ [cytosol] + Phosphate [cytosol] + D-Ribose [cytosol]
   Genes: contig00001_754 or contig00009_122 or (contig00001_202 and contig00009_122) or (contig00001_754 and contig00003_176) or (contig00009_122 and contig00009_123)

91. Salmochelin S4 transport via ABC system periplasm
   ATP [cytosol] + H2O [cytosol] + Salmochelin-S4 [cytosol] => ADP [cytosol] + H+ [cytosol] + Phosphate [cytosol] + Salmochelin-S4 [periplasm]
   Genes: contig00005_173

92. L-serine via sodium symport (periplasm)
   Sodium [periplasm] + L-Serine [periplasm] => Sodium [cytosol] + L-Serine [cytosol]
   Genes: contig00002_1

93. Sulfite transport via ABC system (periplasm)
   ATP [cytosol] + H2O [cytosol] + Sulfite [periplasm] => ADP [cytosol] + H+ [cytosol] + Phosphate [cytosol] + Sulfite [cytosol]
   Genes: contig00005_137

94. Sulfoacetate transport via ABC system (periplasm)
   ATP [cytosol] + H2O [cytosol] + Sulfoacetate [periplasm] => ADP [cytosol] + H+ [cytosol] + Phosphate [cytosol] + Sulfoacetate [cytosol]
   Genes: contig00010_75

95. Taurine transport via ABC system (periplasm), EC 3.6.3.36
   ATP [cytosol] + H2O [cytosol] + Taurine [periplasm] => ADP [cytosol] + H+ [cytosol] + Phosphate [cytosol] + Taurine [cytosol]
   Genes: contig00008_95

96. Thiamine transport via ABC system (periplasm)
   ATP [cytosol] + H2O [cytosol] + Thiamin [periplasm] => ADP [cytosol] + H+ [cytosol] + Phosphate [cytosol] + Thiamin [cytosol]
   Genes: contig00005_173 or contig00006_120

97. L-tryptophan reversible transport via proton symport (periplasm)
   H+ [periplasm] + L-Tryptophan [periplasm] => H+ [cytosol] + L-Tryptophan [cytosol]
   Genes: contig00007_40

98. L-valine reversible transport via proton symport (periplasm)
   H+ [periplasm] + L-Valine [periplasm] => H+ [cytosol] + L-Valine [cytosol]
   Genes: contig00001_543 or contig00005_40

99. Zinc transport out via antiport (periplasm)
   H+ [periplasm] + Potassium [periplasm] + Zinc [cytosol] => H+ [cytosol] + Potassium [cytosol] + Zinc [periplasm]
   Genes: contig00006_29 or contig00007_54 or (contig00006_29 and contig00009_22) or (contig00007_54 and contig00009_22)

100. L-arabinose transport via ABC system (periplasm), EC 3.6.3.17
   L-Arabinose [periplasm] + ATP [cytosol] + H2O [cytosol] => ADP [cytosol] + L-Arabinose [cytosol] + H+ [cytosol] + Phosphate [cytosol]
   Genes: contig00009_122

101. L-arabinose transport via proton antiport (periplasm)
   L-Arabinose [cytosol] + H+ [periplasm] => L-Arabinose [periplasm] + H+ [cytosol]
   Genes: contig00002_4

102. Choline transport via ABC system (periplasm)
   ATP [cytosol] + Choline [periplasm] + H2O [cytosol] => ADP [cytosol] + Choline [cytosol] + H+ [cytosol] + Phosphate [cytosol]
   Genes: contig00002_177

103. Choline transport via proton antiport (periplasm)
   Choline [cytosol] + H+ [periplasm] => Choline [periplasm] + H+ [cytosol]

104. Chromate transport via ABC system (periplasm)
   ATP [cytosol] + Chromate [periplasm] + H2O [cytosol] => ADP [cytosol] + Chromate [cytosol] + H+ [cytosol] + Phosphate [cytosol]
   Genes: contig00005_137

105. Chromate transport out via proton antiport (cytoplasm to periplasm)
   Chromate [cytosol] + H+ [periplasm] => Chromate [periplasm] + H+ [cytosol]
   Genes: contig00001_112

106. D-arabinose transport via ABC system (periplasm)
   D Arabinose [periplasm] + ATP [cytosol] + H2O [cytosol] => ADP [cytosol] + D Arabinose [cytosol] + H+ [cytosol] + Phosphate [cytosol]
   Genes: contig00009_122

107. D-arabinose transport via proton antiport (periplasm)
   D Arabinose [cytosol] + H+ [periplasm] => D Arabinose [periplasm] + H+ [cytosol]
   Genes: contig00002_4

108. Iron (II) transport via ABC system (GTP) (periplasm)
   Fe2+ [periplasm] + GTP [cytosol] + H2O [cytosol] => Fe2+ [cytosol] + GDP [cytosol] + H+ [cytosol] + Phosphate [cytosol]
   Genes: contig00005_48

109. Iron(II) transport out via antiport (periplasm)
   Fe2+ [cytosol] + H+ [periplasm] + Potassium [periplasm] => Fe2+ [periplasm] + H+ [cytosol] + Potassium [cytosol]
   Genes: contig00006_29 or contig00007_54 or (contig00006_29 and contig00009_22) or (contig00007_54 and contig00009_22)

110. Glycine betaine transport via ABC system (periplasm)
   ATP [cytosol] + Glycine betaine [periplasm] + H2O [cytosol] => ADP [cytosol] + Glycine betaine [cytosol] + H+ [cytosol] + Phosphate [cytosol]
   Genes: contig00002_177 or contig00008_103

111. Glycine betaine transport via proton antiport (periplasm)
   Glycine betaine [cytosol] + H+ [periplasm] => Glycine betaine [periplasm] + H+ [cytosol]

112. Glycine transport in via proton symport (periplasm)
   Glycine [periplasm] + H+ [periplasm] => Glycine [cytosol] + H+ [cytosol]
   Genes: contig00008_105

113. Glycine transport via facillitated diffusion
   Glycine [cytosol] <=> Glycine [periplasm]

114. Glutathione export via ABC system (cytoplasm to periplasm)
   ATP [cytosol] + Reduced glutathione [cytosol] + H2O [cytosol] => ADP [cytosol] + Reduced glutathione [periplasm] + H+ [cytosol] + Phosphate [cytosol]
   Genes: contig00005_26 or (contig00007_35 and contig00007_36)

115. Reduced glutathione via ABC system (periplasm)
   ATP [cytosol] + Reduced glutathione [periplasm] + H2O [cytosol] => ADP [cytosol] + Reduced glutathione [cytosol] + H+ [cytosol] + Phosphate [cytosol]
   Genes: contig00001_521

116. L-homoserineserine efflux via proton symport
   H+ [periplasm] + L-Homoserine [cytosol] => H+ [cytosol] + L-Homoserine [periplasm]
   Genes: contig00021_11

117. L homoserine via proton symport
   H+ [periplasm] + L-Homoserine [periplasm] => H+ [cytosol] + L-Homoserine [cytosol]

118. Melibiose transport in via symport (periplasm)
   H+ [periplasm] + Melibiose [periplasm] => H+ [cytosol] + Melibiose [cytosol]

119. Melibiose transport in via antiport (periplasm)
   H+ [periplasm] + Melibiose [cytosol] => H+ [cytosol] + Melibiose [periplasm]
   Genes: contig00002_4

120. Spermidine transport via ABC system (periplasm), EC 3.6.3.31
   ATP [cytosol] + H2O [cytosol] + Spermidine [periplasm] => ADP [cytosol] + H+ [cytosol] + Phosphate [cytosol] + Spermidine [cytosol]
   Genes: contig00009_8 or contig00024_4

121. Spermidine transport out via proton antiport (periplasm)
   H+ [periplasm] + Spermidine [cytosol] => H+ [cytosol] + Spermidine [periplasm]
   Genes: contig00009_99

122. L-threonine efflux transport via proton antiport (periplasm)
   H+ [periplasm] + L-Threonine [cytosol] => H+ [cytosol] + L-Threonine [periplasm]
   Genes: contig00021_11

123. L-threonine  via sodium symport (periplasm)
   Sodium [periplasm] + L-Threonine [periplasm] => Sodium [cytosol] + L-Threonine [cytosol]
   Genes: contig00002_1

124. L-tyrosine reversible transport via proton symport (periplasm)
   H+ [periplasm] + L-Tyrosine [periplasm] => H+ [cytosol] + L-Tyrosine [cytosol]
   Genes: contig00007_40

125. L-tyrosine transport out (periplasm)
   L-Tyrosine [cytosol] => L-Tyrosine [periplasm]